# Phenylalanine, tyrosine and tryptophan biosynthesis - Campylobacter coli RM4661
KEGG pathway ccy00400
Organism: Campylobacter coli RM4661 (Prokaryotes > Bacteria > Campylobacterota > Campylobacter)
The steps and any description are KEGG's general ones. This genome's genes are matched to them by orthology.
Class: Metabolism > Amino acid metabolism

Shikimate pathway, phosphoenolpyruvate + erythrose-4P => chorismate (module M00022, complete in this genome):
Step 1: Phosphoenolpyruvate + D-Erythrose 4-phosphate => 2-Dehydro-3-deoxy-D-arabino-heptonate 7-phosphate. Phosphoenolpyruvate + D-Erythrose 4-phosphate + H2O <=> 2-Dehydro-3-deoxy-D-arabino-heptonate 7-phosphate + Orthophosphate (R01826, EC 2.5.1.54). Catalysed by 3-deoxy-7-phosphoheptulonate synthase: YSS_03320.
Step 2: 2-Dehydro-3-deoxy-D-arabino-heptonate 7-phosphate => 3-Dehydroquinate. 2-Dehydro-3-deoxy-D-arabino-heptonate 7-phosphate <=> 3-Dehydroquinate + Orthophosphate (R03083, EC 4.2.3.4). Catalysed by 3-dehydroquinate synthase: YSS_05435.
Step 3: 3-Dehydroquinate <=> 3-Dehydroshikimate. 3-Dehydroquinate <=> 3-Dehydroshikimate + H2O (R03084, EC 4.2.1.10). Catalysed by 3-dehydroquinate dehydratase II: YSS_00345.
Step 4: 3-Dehydroshikimate <=> Shikimate. Shikimate + NADP+ <=> 3-Dehydroshikimate + NADPH + H+ (R02413, EC 1.1.1.25). Catalysed by shikimate dehydrogenase: YSS_01800.
Step 5: Shikimate => Shikimate 3-phosphate. ATP + Shikimate <=> ADP + Shikimate 3-phosphate (R02412, EC 2.7.1.71). Catalysed by shikimate kinase: YSS_01710.
Step 6: Shikimate 3-phosphate <=> 5-O-(1-Carboxyvinyl)-3-phosphoshikimate. Phosphoenolpyruvate + Shikimate 3-phosphate <=> Orthophosphate + 5-O-(1-Carboxyvinyl)-3-phosphoshikimate (R03460, EC 2.5.1.19). Catalysed by 3-phosphoshikimate 1-carboxyvinyltransferase: YSS_04745.
Step 7: 5-O-(1-Carboxyvinyl)-3-phosphoshikimate => Chorismate. 5-O-(1-Carboxyvinyl)-3-phosphoshikimate <=> Chorismate + Orthophosphate (R01714, EC 4.2.3.5). Catalysed by chorismate synthase: YSS_00620.

Tryptophan biosynthesis, chorismate => tryptophan (module M00023, complete in this genome):
Step 1: Chorismate => Anthranilate. Chorismate + Ammonia <=> Anthranilate + Pyruvate + H2O (R00985, EC 4.1.3.27). Catalysed by anthranilate synthase component I: YSS_01505; anthranilate synthase/phosphoribosyltransferase: YSS_01510. Alternatively: Chorismate + L-Glutamine <=> Anthranilate + Pyruvate + L-Glutamate (R00986, EC 4.1.3.27). Catalysed by anthranilate synthase component I: YSS_01505; anthranilate synthase/phosphoribosyltransferase: YSS_01510.
Step 2: Anthranilate <=> N-(5-Phospho-D-ribosyl)anthranilate. N-(5-Phospho-D-ribosyl)anthranilate + Diphosphate <=> Anthranilate + 5-Phospho-alpha-D-ribose 1-diphosphate (R01073, EC 2.4.2.18). Catalysed by anthranilate synthase/phosphoribosyltransferase: YSS_01510.
Step 3: N-(5-Phospho-D-ribosyl)anthranilate <=> 1-(2-Carboxyphenylamino)-1-deoxy-D-ribulose 5-phosphate (R03509, EC 5.3.1.24). Catalysed by phosphoribosylanthranilate isomerase: YSS_01515.
Step 4: 1-(2-Carboxyphenylamino)-1-deoxy-D-ribulose 5-phosphate <=> Indoleglycerol phosphate. 1-(2-Carboxyphenylamino)-1-deoxy-D-ribulose 5-phosphate <=> Indoleglycerol phosphate + CO2 + H2O (R03508, EC 4.1.1.48). Catalysed by indole-3-glycerol phosphate synthase: YSS_02305.
Step 5: Indoleglycerol phosphate <=> L-Tryptophan. L-Serine + Indoleglycerol phosphate <=> L-Tryptophan + D-Glyceraldehyde 3-phosphate + H2O (R02722, EC 4.2.1.20). Catalysed by tryptophan synthase alpha chain: YSS_01525; tryptophan synthase beta chain: YSS_01520.

Tyrosine biosynthesis, chorismate => HPP => tyrosine (module M00025, partly present):
Step 1: Chorismate <=> Prephenate (R01715, EC 5.4.99.5). Catalysed by chorismate mutase / prephenate dehydratase: YSS_01350.
Step 2: Prephenate <=> 3-(4-Hydroxyphenyl)pyruvate. Prephenate + NAD+ <=> 3-(4-Hydroxyphenyl)pyruvate + CO2 + NADH + H+ (R01728, EC 1.3.1.12). Catalysed by prephenate dehydrogenase: YSS_09280.
Step 3: 3-(4-Hydroxyphenyl)pyruvate <=> L-Tyrosine. L-Tyrosine + 2-Oxoglutarate <=> 3-(4-Hydroxyphenyl)pyruvate + L-Glutamate (R00734, EC 2.6.1.1, 2.6.1.9). Catalysed by aspartate aminotransferase: YSS_03810; histidinol-phosphate aminotransferase: YSS_01355.

Further reactions:
Prephenate => Phenylpyruvate. Prephenate <=> Phenylpyruvate + H2O + CO2 (R01373, EC 4.2.1.51). Catalysed by chorismate mutase / prephenate dehydratase: YSS_01350.
Phenylpyruvate <=> L-Phenylalanine. L-Phenylalanine + 2-Oxoglutarate <=> Phenylpyruvate + L-Glutamate (R00694, EC 2.6.1.1, 2.6.1.9). Catalysed by aspartate aminotransferase: YSS_03810; histidinol-phosphate aminotransferase: YSS_01355.
L-Arogenate => L-Phenylalanine. L-Arogenate <=> L-Phenylalanine + H2O + CO2 (R00691, EC 4.2.1.51). Catalysed by chorismate mutase / prephenate dehydratase: YSS_01350.
Indoleglycerol phosphate <=> Indole. Indoleglycerol phosphate <=> Indole + D-Glyceraldehyde 3-phosphate (R02340, EC 4.2.1.20). Catalysed by tryptophan synthase alpha chain: YSS_01525; tryptophan synthase beta chain: YSS_01520.
Indole => L-Tryptophan. L-Serine + Indole <=> L-Tryptophan + H2O (R00674, EC 4.2.1.20). Catalysed by tryptophan synthase alpha chain: YSS_01525; tryptophan synthase beta chain: YSS_01520.

Modules complete in this genome:
Shikimate pathway, phosphoenolpyruvate + erythrose-4P => chorismate (M00022)
Tryptophan biosynthesis, chorismate => tryptophan (M00023)
